One subsystem of Leifsonia xyli subsp. xyli str. CTCB07 (ModelSEED/ProjectNotebooks), a genome-scale metabolic model of Leifsonia xyli subsp. xyli str. CTCB07: 7 reactions and 4 genes.
The model file names no subsystems; reactions are grouped by the subsystem or pathway that their identifiers have in BiGG, VMH, KEGG or MetaCyc, so a group may be only a fragment of its pathway.

1. 5-Formyltetrahydrofolate cyclo-ligase (ADP-forming), EC 6.3.3.2
   5-Formyltetrahydrofolate + ATP → Phosphate + 5-10-Methenyltetrahydrofolate + ADP  (cytosol)
   Genes: peg_26

2. 5,10-methylenetetrahydrofolate:NADP+ oxidoreductase, EC 1.5.1.5
   NADP + 5-10-Methylenetetrahydrofolate ⇌ NADPH + 5-10-Methenyltetrahydrofolate  (cytosol)
   Genes: peg_1044

3. 5,10-Methenyltetrahydrofolate 5-hydrolase(decyclizing), EC 3.5.4.9
   H2O + 5-10-Methenyltetrahydrofolate ⇌ 10-Formyltetrahydrofolate + H+  (cytosol)
   Genes: peg_1044

4. Formate:tetrahydrofolate ligase (ADP-forming), EC 6.3.4.3
   Formate + Tetrahydrofolate + ATP ⇌ Phosphate + 10-Formyltetrahydrofolate + ADP  (cytosol)
   Genes: GAP

5. 5-methyltetrahydrofolate:NAD+ oxidoreductase, EC 1.5.1.20
   5-Methyltetrahydrofolate + NAD ⇌ H+ + NADH + 5-10-Methylenetetrahydrofolate  (cytosol)
   Genes: GAP

6. 5,6,7,8-Tetrahydrofolate:NADP+ oxidoreductase, EC 1.5.1.3
   NADP + Tetrahydrofolate ⇌ NADPH + H+ + Dihydrofolate  (cytosol)
   Genes: peg_355

7. Dihydrofolate:NADP+ oxidoreductase, EC 1.5.1.3
   NADP + Dihydrofolate ⇌ NADPH + Folate + H+  (cytosol)
   Genes: peg_355

Genes: peg_1044, peg_26, peg_355, GAP

Subsystem: One carbon pool by folate